One subsystem of Path2Models BMID000000140220, a genome-scale metabolic model of Chromobacterium violaceum (strain ATCC 12472 / DSM 30191 / JCM 1249 / NBRC 12614 / NCIMB 9131 / NCTC 9757): 48 reactions and 64 genes.
The model assigns no subsystems; reactions are grouped by the KEGG pathway of their KEGG reaction, so a group may be only a fragment of its pathway. Arrows are two-way because the pipeline did not curate directions.

1. UDP-glucose 4-epimerase, EC 5.1.3.2
   UDP-D-glucose(2-) <-> UDP-alpha-D-galactose  (intracellular)
   Genes: CV_RS19220 or MetaCyc_GHUD_3980_MONOMER

2. UDP-glucose:alpha-D-galactose-1-phosphate uridylyltransferase, EC 2.7.7.12
   alpha-D-galactose 1-phosphate(2-) + UDP-D-glucose(2-) <-> alpha-D-glucose 1-phosphate(2-) + UDP-alpha-D-galactose  (intracellular)

3. alpha-D-Glucose 1-phosphate 1,6-phosphomutase, EC 5.4.2.10, 5.4.2.2, 5.4.2.5, 5.4.2.6, 5.4.2.8
   alpha-D-glucose 6-phosphate(2-) <-> alpha-D-glucose 1-phosphate(2-)  (intracellular)
   Genes: CV_RS10630 or MetaCyc_GHUD_2227_MONOMER or MetaCyc_GHUD_3891_MONOMER

4. UTP:alpha-D-glucose-1-phosphate uridylyltransferase, EC 2.7.7.9
   H(+) + diphosphate(3-) + UDP-D-glucose(2-) <-> H(+) + UTP (3-) + alpha-D-glucose 1-phosphate(2-)  (intracellular)
   Genes: galU or MetaCyc_GHUD_3997_MONOMER

5. CTP:alpha-D-glucose-1-phosphate cytidylyltransferase, EC 2.7.7.33
   H(+) + diphosphate(3-) + CDP-D-glucose(2-) <-> H(+) + CTP(3-) + alpha-D-glucose 1-phosphate(2-)  (intracellular)
   Genes: rfbF or MetaCyc_GHUD_3989_MONOMER

6. CTP:N-acetylneuraminate cytidylyltransferase, EC 2.7.7.43
   H(+) + diphosphate(3-) + CMP-N-acetyl-beta-neuraminate <-> N-acetylneuraminate + CTP(3-)  (intracellular)
   Genes: CV_RS23140

7. phosphoenolpyruvate:N-acetyl-D-mannosamine C-(1-carboxyvinyl)transferase (phosphate-hydrolysing, 2-carboxy-2-oxoethyl-forming), EC 2.5.1.56, 4.1.3.19
   H2O + N-acetyl-alpha-D-mannosamine + phosphoenolpyruvate <-> N-acetylneuraminate + phosphate  (intracellular)
   Genes: neuB

8. CTP:N-glycoloylneuraminate cytidylyltransferase, EC 2.7.7.43
   H(+) + diphosphate(3-) + CMP-N-glycoloyl-beta-neuraminate(2-) <-> N-glycoloylneuraminate + CTP(3-)  (intracellular)
   Genes: CV_RS23140

9. UTP:N-acetyl-alpha-D-glucosamine-1-phosphate uridylyltransferase, EC 2.7.7.23
   H(+) + diphosphate(3-) + UDP-N-acetyl-alpha-D-glucosamine(2-) <-> H(+) + UTP (3-) + N-acetyl-alpha-D-glucosamine 1-phosphate(2-)  (intracellular)
   Genes: glmU or MetaCyc_GHUD_685_MONOMER or MetaCyc_GHUD_3172_MONOMER

10. Acetyl-CoA:D-glucosamine-1-phosphate N-acetyltransferase, EC 2.3.1.157
   H(+) + CoA + N-acetyl-alpha-D-glucosamine 1-phosphate(2-) <-> acetyl-CoA(4-) + alpha-D-glucosamine 1-phosphate(1-)  (intracellular)
   Genes: glmU or MetaCyc_GHUD_685_MONOMER

11. acetyl-CoA:UDP-2-acetamido-3-amino-2,3-dideoxy-alpha-D-glucuronate 3-N-acetyltransferase, EC 2.3.1.201, 2.3.1.-
   H(+) + CoA + UDP-2,3-diacetamido-2,3-dideoxy-alpha-D-glucuronate <-> acetyl-CoA(4-) + UDP-2-acetamido-3-amino-2,3-dideoxy-alpha-D-glucuronate  (intracellular)
   Genes: CV_RS20420

12. UDP-2-acetamido-3-amino-2,3-dideoxy-alpha-D-glucuronate:2-oxoglutarate aminotransferase, EC 2.6.1.-, 2.6.1.98
   2-oxoglutarate + UDP-2-acetamido-3-amino-2,3-dideoxy-alpha-D-glucuronate <-> UDP-2-acetamido-2-deoxy-alpha-D-ribo-hex-3-uluronate + L-glutamate  (intracellular)
   Genes: CV_RS20415

13. UDP-N-acetyl-2-amino-2-deoxy-alpha-D-glucuronate:NAD+ 3-oxidoreductase, EC 1.1.1.-, 1.1.1.335
   H(+) + NADH(2-) + UDP-2-acetamido-2-deoxy-alpha-D-ribo-hex-3-uluronate <-> UDP-N-2-acetamido-2-deoxy-alpha-D-glucuronate + NAD(+)  (intracellular)
   Genes: CV_RS20430

14. UDP-N-acetyl-D-glucosamine:NAD+ 6-oxidoreductase, EC 1.1.1.136
   H2O + UDP-N-acetyl-alpha-D-glucosamine(2-) + 2 NAD(+) <-> 3 H(+) + 2 NADH(2-) + UDP-N-2-acetamido-2-deoxy-alpha-D-glucuronate  (intracellular)
   Genes: CV_RS20440

15. UDP-glucose:NAD+ 6-oxidoreductase, EC 1.1.1.22
   H2O + UDP-D-glucose(2-) + 2 NAD(+) <-> 3 H(+) + 2 NADH(2-) + UDP-alpha-D-glucuronate(3-)  (intracellular)
   Genes: CV_RS14905 or MetaCyc_GHUD_3105_MONOMER or MetaCyc_GHUD_4238_MONOMER

16. UDP-N-acetyl-D-mannosamine:NAD+ 1-oxidoreductase, EC 1.1.1.336
   H2O + 2 NAD(+) + UDP-N-acetyl-alpha-D-mannosamine <-> 3 H(+) + 2 NADH(2-) + UDP-N-acetyl-alpha-D-mannosaminouronate  (intracellular)
   Genes: wecC

17. UDP-N-acetylmuramate:NADP+ oxidoreductase, EC 1.1.1.158
   H(+) + NADH(2-) + UDP-N-acetyl-3-O-(1-carboxylatovinyl)-alpha-D-glucosamine <-> UDP-N-acetyl-alpha-D-muramate + NAD(+)  (intracellular)
   Genes: murB

18. CDP-4-dehydro-3,6-dideoxy-D-glucose:NAD+ 3-oxydoreductase, EC 1.17.1.1
   H(+) + NADH(2-) + CDP-4-dehydro-6-deoxy-D-glucose(2-) <-> CDP-4-dehydro-3,6-dideoxy-D-glucose(2-) + H2O + NAD(+)  (intracellular)
   Genes: CV_RS18725 or rfbH

19. CDP-4-dehydro-3,6-dideoxy-D-glucose:NADP+ 3-oxydoreductase, EC 1.17.1.1
   H(+) + CDP-4-dehydro-6-deoxy-D-glucose(2-) + NADPH <-> CDP-4-dehydro-3,6-dideoxy-D-glucose(2-) + H2O + NADP(+)  (intracellular)
   Genes: CV_RS18725 or rfbH

20. UDP-N-acetylmuramate:NADP+ oxidoreductase, EC 1.1.1.158
   H(+) + UDP-N-acetyl-3-O-(1-carboxylatovinyl)-alpha-D-glucosamine + NADPH <-> NADP(+) + UDP-N-acetyl-alpha-D-muramate  (intracellular)
   Genes: murB or MetaCyc_GHUD_1639_MONOMER

21. UDP-glucuronate 4-epimerase, EC 5.1.3.6
   UDP-alpha-D-galacturonate <-> UDP-alpha-D-glucuronate(3-)  (intracellular)
   Genes: CV_RS04015

22. L-glutamine:D-fructose-6-phosphate isomerase (deaminating), EC 2.6.1.16
   L-glutamine zwitterion + beta-D-fructofuranose 6-phosphate(2-) <-> 2-ammonio-2-deoxy-D-glucopyranose 6-phosphate(1-) + L-glutamate  (intracellular)
   Genes: glmS or MetaCyc_GHUD_688_MONOMER

23. N-Acetyl-D-glucosamine-6-phosphate amidohydrolase, EC 3.5.1.25
   H2O + N-acetyl-D-glucosamine 6-phosphate <-> acetate + 2-ammonio-2-deoxy-D-glucopyranose 6-phosphate(1-)  (intracellular)
   Genes: nagA or MetaCyc_GHUD_566_MONOMER

24. D-Glucosamine 1-phosphate 1,6-phosphomutase, EC 5.4.2.10, 5.4.2.2
   alpha-D-glucosamine 1-phosphate(1-) <-> 2-ammonio-2-deoxy-D-glucopyranose 6-phosphate(1-)  (intracellular)
   Genes: glmM or MetaCyc_GHUD_3891_MONOMER

25. D-glucosamine-6-phosphate aminohydrolase (ketol isomerizing), EC 3.5.99.6
   H2O + 2-ammonio-2-deoxy-D-glucopyranose 6-phosphate(1-) <-> NH4(+) + beta-D-fructofuranose 6-phosphate(2-)  (intracellular)
   Genes: glmS or MetaCyc_GHUD_567_MONOMER

26. alpha-D-Glucose 6-phosphate ketol-isomerase, EC 5.3.1.9
   beta-D-fructofuranose 6-phosphate(2-) <-> alpha-D-glucose 6-phosphate(2-)  (intracellular)
   Genes: pgi or pgi or MetaCyc_GHUD_149_MONOMER or MetaCyc_GHUD_2425_MONOMER

27. Protein-N(pai)-phosphohistidine:sugar N(pai)-phosphotransferase, EC 2.7.1.69
   2 H(+) + alpha-D-glucose 6-phosphate(2-) + Protein histidine <-> D-glucopyranose + Protein N(pi)-phospho-L-histidine  (intracellular)
   Genes: ptsG

28. Protein-N(pai)-phosphohistidine:sugar N(pai)-phosphotransferase, EC 2.7.1.69
   2 H(+) + N-acetyl-D-glucosamine 6-phosphate + Protein histidine <-> N-acetyl-D-glucosamine + Protein N(pi)-phospho-L-histidine  (intracellular)
   Genes: nagE

29. D-Mannitol:NAD+ 2-oxidoreductase, EC 2.7.1.59
   H(+) + N-acetyl-D-glucosamine 6-phosphate + ADP <-> N-acetyl-D-glucosamine + ATP  (intracellular)
   Genes: CV_RS14175

30. chitobiose N-acetylglucosaminohydrolase, EC 3.2.1.52
   N,N'-diacetylchitobiose + H2O <-> 2 N-acetyl-D-glucosamine  (intracellular)
   Genes: CV_RS07280 or nagZ or MetaCyc_GHUD_1534_MONOMER or MetaCyc_GHUD_2128_MONOMER

31. D-Mannitol:NAD+ 2-oxidoreductase, EC 3.2.1.14
   H2O + chitin <-> N-acetyl-D-glucosamine + chitin  (intracellular)
   Genes: CV_RS07030 or CV_RS14365 or CV_RS16350 or CV_RS21025

32. [1,4-(N-Acetyl-beta-D-glucosaminyl)]n glycanohydrolase, EC 3.2.1.14
   H2O + chitin <-> N-acetyl-D-glucosaminide + chitin  (intracellular)
   Genes: CV_RS07030 or CV_RS14365 or CV_RS16350 or CV_RS21025

33. ATP:alpha-D-glucose 6-phosphotransferase, EC 2.7.1.1, 2.7.1.2
   H(+) + alpha-D-glucose 6-phosphate(2-) + ADP <-> ATP + alpha-D-glucose  (intracellular)
   Genes: CV_RS00655

34. Polyphosphate:D-glucose 6-phosphotransferase, EC 2.7.1.63
   an oligophosphate + alpha-D-glucose <-> an oligophosphate + alpha-D-glucose 6-phosphate(2-)  (intracellular)
   Genes: CV_RS00655

35. ATP:D-fructose 6-phosphotransferase, EC 2.7.1.1, 2.7.1.4
   H(+) + ADP + beta-D-fructofuranose 6-phosphate(2-) <-> beta-D-fructofuranose + ATP  (intracellular)
   Genes: CV_RS06955

36. D-mannose-6-phosphate aldose-ketose-isomerase, EC 5.3.1.8
   beta-D-fructofuranose 6-phosphate(2-) <-> D-mannopyranose 6-phosphate(2-)  (intracellular)
   Genes: manA or MetaCyc_GHUD_2367_MONOMER

37. D-mannose 6-phosphate 1,6-phosphomutase, EC 5.4.2.8
   alpha-D-mannose 1-phosphate(2-) <-> D-mannopyranose 6-phosphate(2-)  (intracellular)
   Genes: CV_RS10630 or MetaCyc_GHUD_2227_MONOMER

38. acetyl-CoA:D-glucosamine-6-phosphate N-acetyltransferase, EC 2.3.1.4
   H(+) + CoA + N-acetyl-D-glucosamine 6-phosphate <-> acetyl-CoA(4-) + 2-ammonio-2-deoxy-D-glucopyranose 6-phosphate(1-)  (intracellular)
   Genes: nagA

39. UDP-N-acetyl-D-glucosamine 2-epimerase, EC 3.2.1.-, 3.2.1.183, 5.1.3.14
   H2O + UDP-N-acetyl-alpha-D-glucosamine(2-) <-> H(+) + UDP + N-acetyl-alpha-D-mannosamine  (intracellular)
   Genes: wecB or neuC or MetaCyc_GHUD_4135_MONOMER

40. UDP-4-deoxy-4-formamido-L-arabinose:undecaprenyl-phosphate 4-deoxy-4-formamido-L-arabinosyltransferase, EC 2.4.2.-, 2.7.8.30, 2.7.8.-
   UDP-4-deoxy-4-formamido-beta-L-arabinose + ditrans,octacis-undecaprenyl phosphate <-> 4-deoxy-4-formamido-alpha-L-arabinopyranosyl di-trans,octa-cis-undecaprenyl phosphate + UDP  (intracellular)
   Genes: CV_RS03655

41. UDP-N-acetyl-D-glucosamine 2-epimerase, EC 5.1.3.14
   UDP-N-acetyl-alpha-D-glucosamine(2-) <-> UDP-N-acetyl-alpha-D-mannosamine  (intracellular)
   Genes: wecB or neuC or MetaCyc_GHUD_4122_MONOMER or MetaCyc_GHUD_4135_MONOMER

42. Phosphoenolpyruvate:UDP-N-acetyl-D-glucosamine 1-carboxyvinyl-transferase, EC 2.5.1.7
   UDP-N-acetyl-alpha-D-glucosamine(2-) + phosphoenolpyruvate <-> UDP-N-acetyl-3-O-(1-carboxylatovinyl)-alpha-D-glucosamine + phosphate  (intracellular)
   Genes: murA or MetaCyc_GHUD_445_MONOMER

43. CDPglucose 4,6-hydro-lyase, EC 4.2.1.45
   CDP-4-dehydro-6-deoxy-D-glucose(2-) + H2O <-> CDP-D-glucose(2-)  (intracellular)
   Genes: rfbG or MetaCyc_GHUD_3988_MONOMER

44. phosphoenolpyruvate:N-acetyl-D-mannosamine-6-phosphate C-(1-carboxyvinyl)transferase (phosphate-hydrolysing, 2-carboxy-2-oxoethyl-forming), EC 2.5.1.56, 2.5.1.57
   N-acetyl-D-mannosamine-6-phosphate + H2O + phosphoenolpyruvate <-> N-acetylneuraminate-9-phosphate + phosphate  (intracellular)
   Genes: neuB

45. N-acetylmuramate 6-phosphate hydro-lyase (N-acetyl-D-glucosamine 6-phosphate forming), EC 4.2.1.126
   (R)-lactate + N-acetyl-D-glucosamine 6-phosphate <-> N-acetyl-beta-muramate 6-phosphate + H2O  (intracellular)

46. GTP:alpha-D-mannose-1-phosphate guanylyltransferase, EC 2.7.7.13
   H(+) + GTP + alpha-D-mannose 1-phosphate(2-) <-> diphosphate(3-) + GDP-alpha-D-mannose  (intracellular)
   Genes: CV_RS15600 or MetaCyc_GHUD_4342_MONOMER

47. GDP:D-mannose-1-phosphate guanylyltransferase, EC 2.7.7.22
   H(+) + GDP-alpha-D-mannose + phosphate <-> H(+) + GDP(2-) + alpha-D-mannose 1-phosphate(2-)  (intracellular)
   Genes: CV_RS15600 or MetaCyc_GHUD_3247_MONOMER

48. Chitosan N-acetylglucosaminohydrolase, EC 3.2.1.132
   H2O + chitosan <-> D-glucosaminide + chitosan  (intracellular)
   Genes: CV_RS19475

Subsystem: Amino sugar and nucleotide sugar metabolism